A KEGG organism pathway
Organism: Corynebacterium ulcerans 0102 (Prokaryotes > Bacteria > Actinomycetota > Corynebacterium)
Projected from a reference pathway through KEGG orthologs, so not all of it need apply to this organism.

[Reaction sequence 1]
1. Acetyl-CoA <=> Acetyl phosphate. Acetyl-CoA + Orthophosphate <=> CoA + Acetyl phosphate (R00230, EC 2.3.1.8). Catalysed by phosphate acetyltransferase: pta (CULC0102_2056).
2. Acetyl phosphate <=> Acetate. ATP + Acetate <=> ADP + Acetyl phosphate (R00315, EC 2.7.2.1). Catalysed by acetate kinase: ack (CULC0102_2055).

[Reaction sequence 2 (genes listed for only part of it)]
1. Acetyl-CoA => Pyruvate. Reaction R01196 or R10866. No gene is listed for this step.
2. Pyruvate => Phosphoenolpyruvate. Reaction R00199 or R00206. No gene is listed for this step.
3. Phosphoenolpyruvate => Oxaloacetate. Orthophosphate + Oxaloacetate <=> H2O + Phosphoenolpyruvate + CO2 (R00345, EC 4.1.1.31). Catalysed by phosphoenolpyruvate carboxylase: ppc (CULC0102_1334).
- Alternative to steps 2-3: Pyruvate => Oxaloacetate. ATP + Pyruvate + HCO3- <=> ADP + Orthophosphate + Oxaloacetate (R00344, EC 6.4.1.1). Catalysed by pyruvate carboxylase: CULC0102_0632.
4. Oxaloacetate => (S)-Malate. (S)-Malate + NAD+ <=> Oxaloacetate + NADH + H+ (R00342, EC 1.1.1.37). Catalysed by malate dehydrogenase: mdh (CULC0102_1811).
5. (S)-Malate <=> Fumarate. (S)-Malate <=> Fumarate + H2O (R01082, EC 4.2.1.2). Catalysed by fumarate hydratase, class II: fum (CULC0102_0892).
6. Fumarate <=> Succinate. Quinone + Succinate <=> Hydroquinone + Fumarate (R02164, EC 1.3.5.1). Catalysed by succinate dehydrogenase flavoprotein subunit: sdhA (CULC0102_0336); succinate dehydrogenase iron-sulfur subunit: sdhB (CULC0102_0337); succinate dehydrogenase cytochrome b subunit: sdhC (CULC0102_0335).
7. Succinate => Succinyl-CoA. Reaction R00405. No gene is listed for this step.
8. Succinyl-CoA => 2-Oxoglutarate. Reaction R01197. No gene is listed for this step.
9. 2-Oxoglutarate => Isocitrate. Isocitrate + NADP+ <=> 2-Oxoglutarate + CO2 + NADPH + H+ (R00267, EC 1.1.1.42). Catalysed by isocitrate dehydrogenase: icd (CULC0102_0613).
10. Isocitrate => cis-Aconitate. Isocitrate <=> cis-Aconitate + H2O (R01900, EC 4.2.1.3). Catalysed by aconitate hydratase: acn (CULC0102_1259).
11. cis-Aconitate => Citrate. Citrate <=> cis-Aconitate + H2O (R01325, EC 4.2.1.3). Catalysed by aconitate hydratase: acn.
12. Citrate => (3S)-Citryl-CoA. Reaction R01322. No gene is listed for this step.
13. (3S)-Citryl-CoA => Oxaloacetate + Acetyl-CoA. Reaction R00354. No gene is listed for this step.

[Further reactions]
- (S)-Methylmalonyl-CoA => (R)-Methylmalonyl-CoA. (R)-Methylmalonyl-CoA <=> (S)-Methylmalonyl-CoA (R02765, EC 5.1.99.1). Catalysed by methylmalonyl-CoA/ethylmalonyl-CoA epimerase: CULC0102_1012.
- (R)-Methylmalonyl-CoA <=> Succinyl-CoA (R00833, EC 5.4.99.2). Catalysed by methylmalonyl-CoA mutase: mutB (CULC0102_1248), mutA (CULC0102_1249).
- Formate + Tetrahydrofolate => 10-Formyltetrahydrofolate. Tetrahydrofolate + Formate + ATP <=> ADP + Orthophosphate + 10-Formyltetrahydrofolate (R00943, EC 6.3.4.3). Catalysed by formate--tetrahydrofolate ligase: fhs (CULC0102_1224).
- 10-Formyltetrahydrofolate => 5,10-Methenyltetrahydrofolate. 5,10-Methenyltetrahydrofolate + H2O <=> 10-Formyltetrahydrofolate + H+ (R01655, EC 3.5.4.9). Catalysed by methylenetetrahydrofolate dehydrogenase (NADP+) / methenyltetrahydrofolate cyclohydrolase: folD (CULC0102_0603).
- 5,10-Methenyltetrahydrofolate => 5,10-Methylenetetrahydrofolate. 5,10-Methylenetetrahydrofolate + NADP+ <=> 5,10-Methenyltetrahydrofolate + NADPH (R01220, EC 1.5.1.5). Catalysed by methylenetetrahydrofolate dehydrogenase (NADP+) / methenyltetrahydrofolate cyclohydrolase: folD.
- 5,10-Methylenetetrahydrofolate => 5-Methyltetrahydrofolate. 5-Methyltetrahydrofolate + NAD+ <=> 5,10-Methylenetetrahydrofolate + NADH + H+ (R07168, EC 1.5.1.54). Catalysed by methylenetetrahydrofolate reductase (NADH): metF (CULC0102_1643).

The pathway described above: Carbon fixation pathways in prokaryotes - Corynebacterium ulcerans 0102
KEGG pathway cue00720
Class: Metabolism > Energy metabolism

[Modules complete in this genome]
- Phosphate acetyltransferase-acetate kinase pathway, acetyl-CoA => acetate (M00579)
